SRR9205642.asm1 (Gibbons-Lab/2021_microbiome_course_data): Tyrosine, Tryptophan, and Phenylalanine Metabolism
Organism: an organism or community that the file does not name
20 reactions and 25 genes.
The model file names no subsystems; reactions are grouped by the subsystem or pathway that their identifiers have in BiGG, VMH, KEGG or MetaCyc, so a group may be only a fragment of its pathway.

1. 3-deoxy-D-arabino-heptulosonate 7-phosphate synthetase, EC 2.5.1.54
   D-Erythrose 4-phosphate + H2O + Phosphoenolpyruvate -> 2-Dehydro-3-deoxy-D-arabino-heptonate 7-phosphate + Phosphate  (cytosol)
   Genes: k141_47_16

2. 3-dehydroquinate synthase, EC 4.2.3.4
   2-Dehydro-3-deoxy-D-arabino-heptonate 7-phosphate -> 3-Dehydroquinate + Phosphate  (cytosol)
   Genes: k141_17_457

3. 3-dehydroquinate dehydratase, irreversible, EC 4.2.1.10
   3-Dehydroquinate -> 3-Dehydroshikimate + H2O  (cytosol)
   Genes: k141_17_457 or k141_34_208 or k141_54_63

4. Shikimate dehydrogenase, EC 1.1.1.25, 1.1.1.282
   3-Dehydroshikimate + H+ + NADPH <-> NADP+ + Shikimate  (cytosol)
   Genes: k141_17_457 or k141_17_614 or k141_21_85

5. Shikimate kinase, EC 2.7.1.71
   ATP + Shikimate -> ADP + H+ + Shikimate 5-phosphate  (cytosol)
   Genes: k141_17_457 or k141_29_72

6. 3-phosphoshikimate 1-carboxyvinyltransferase, EC 2.5.1.19
   Phosphoenolpyruvate + Shikimate 5-phosphate <-> 5-O-(1-Carboxyvinyl)-3-phosphoshikimate + Phosphate  (cytosol)
   Genes: k141_17_451 or k141_17_457

7. Chorismate synthase, EC 4.2.3.5
   5-O-(1-Carboxyvinyl)-3-phosphoshikimate -> Chorismate + Phosphate  (cytosol)
   Genes: k141_40_119

8. Anthranilate synthase, EC 4.1.3.27
   Chorismate + L-Glutamine -> Anthranilate + L-Glutamate + H+ + Pyruvate  (cytosol)
   Genes: k141_14_76 or k141_14_77 or (k141_14_75 and k141_14_77) or (k141_14_76 and k141_14_77)

9. Anthranilate phosphoribosyltransferase, EC 2.4.2.18
   Anthranilate + 5-Phospho-alpha-D-ribose 1-diphosphate -> Diphosphate + N-(5-Phospho-D-ribosyl)anthranilate  (cytosol)
   Genes: k141_14_75 or k141_14_76 or k141_14_77

10. Phosphoribosylanthranilate isomerase (irreversible), EC 5.3.1.24
   N-(5-Phospho-D-ribosyl)anthranilate -> 1-(2-Carboxyphenylamino)-1-deoxy-D-ribulose 5-phosphate  (cytosol)
   Genes: k141_14_73 or k141_14_74 or k141_44_228

11. Indole-3-glycerol-phosphate synthase, EC 4.1.1.48
   1-(2-Carboxyphenylamino)-1-deoxy-D-ribulose 5-phosphate + H+ -> C'-(3-Indolyl)-glycerol 3-phosphate + CO2 + H2O  (cytosol)
   Genes: k141_14_73 or k141_14_74 or k141_14_76

12. Tryptophan synthase (indoleglycerol phosphate), EC 4.2.1.20
   C'-(3-Indolyl)-glycerol 3-phosphate + L-Serine -> Glyceraldehyde 3-phosphate + H2O + L-Tryptophan  (cytosol)
   Genes: k141_14_72 or k141_14_78 or (k141_14_72 and k141_14_78) or (k141_14_72 and k141_34_172) or (k141_14_72 and k141_14_78 and k141_34_172)

13. Tryptophan synthase (indoleglycerol phosphate), EC 4.1.2.8, 4.2.1.20
   C'-(3-Indolyl)-glycerol 3-phosphate -> Glyceraldehyde 3-phosphate + Indole  (cytosol)
   Genes: k141_14_72 or k141_14_78 or (k141_14_72 and k141_14_78)

14. Tryptophan synthase (indole), EC 4.2.1.122, 4.2.1.20
   Indole + L-Serine -> H2O + L-Tryptophan  (cytosol)
   Genes: k141_14_78 or k141_34_172 or (k141_14_72 and k141_14_78)

15. Phenylalanine transaminase, EC 2.6.1.1, 2.6.1.5, 2.6.1.57, 2.6.1.9
   2-Oxoglutarate + L-Phenylalanine <-> L-Glutamate + Phenylpyruvate  (cytosol)
   Genes: k141_14_250 or k141_17_322 or k141_18_6 or k141_44_359 or k141_49_204 or (k141_14_250 and k141_18_6)

16. Tyrosine transaminase, EC 2.6.1.1, 2.6.1.5, 2.6.1.57, 2.6.1.9
   2-Oxoglutarate + L-Tyrosine <-> 3-(4-Hydroxyphenyl)pyruvate + L-Glutamate  (cytosol)
   Genes: k141_14_250 or k141_17_322 or k141_18_6 or k141_44_359 or k141_49_204 or (k141_14_250 and k141_18_6)

17. Tyrosine transaminase  irreversible, EC 2.6.1.1, 2.6.1.5, 2.6.1.57, 2.6.1.9
   3-(4-Hydroxyphenyl)pyruvate + L-Glutamate -> 2-Oxoglutarate + L-Tyrosine  (cytosol)
   Genes: k141_17_322 or k141_44_359

18. Chorismate mutase, EC 5.4.99.5
   Chorismate -> Prephenate  (cytosol)
   Genes: k141_47_14 or k141_47_16 or k141_47_17

19. Prephenate dehydrogenase, EC 1.3.1.12
   NAD+ + Prephenate -> 3-(4-Hydroxyphenyl)pyruvate + CO2 + NADH  (cytosol)
   Genes: k141_47_17

20. Prephenate dehydratase, EC 4.2.1.51, 4.2.1.91
   H+ + Prephenate -> CO2 + H2O + Phenylpyruvate  (cytosol)
   Genes: k141_47_14

Genes: k141_14_75, k141_14_76, k141_14_77, k141_47_14, k141_47_16, k141_47_17, k141_40_119, k141_17_457, k141_34_208, k141_54_63, k141_14_73, k141_14_74, k141_14_250, k141_17_322, k141_18_6, k141_44_359, k141_49_204, k141_44_228, k141_17_451, k141_17_614, k141_21_85, k141_29_72, k141_14_72, k141_14_78, k141_34_172